Exchange and demand reactions in [Ruminococcaceae] bacterium D16 / Clostridiales bacterium Choco116 (metagenomic species pangenome msp_0385)
Subsystem of Gut microbiome atlas model msp_0385, a genome-scale metabolic model of [Ruminococcaceae] bacterium D16 / Clostridiales bacterium Choco116 (metagenomic species pangenome msp_0385). It holds 142 reactions.

Boundary reactions, boundary, both ways: Cl-; Cu2+; Mg; Ca2+; H2O; H2; Fe2+; fe3; L-Alanine; L-Arginine; L-Asparagine; L-Aspartate; L-Cysteine; L-Glutamate; L-Glutamine; L-Histidine; L-Isoleucine; L-Leucine; L-Lysine; L-Methionine; L-Phenylalanine; L-Threonine; L-Tryptophan; L-Tyrosine; L-Valine; Glycine; L-Proline; Mn2+; Co2+; Folate; H+; Zn2+; L-Serine.

Boundary reactions, boundary, enters the system: Sulfate; Nitrite; Phosphate; D-Glucose; Adenosine; AMP; Deoxyadenosine; Deoxycytidine; D-Ribose; Heme; HYXN; Inosine; LACT; L-Arabinose; Maltose; Niacin; Pyridoxal; Riboflavin; Sucrose; Thyminose; Uracil; Uridine; PAN; D-Fructose; D-Mannose; beta D-Galactose; Starch; Melibiose.

Boundary reactions, boundary, leaves the system: NH3; Biomass; Butyrate; D-Lactate; Formate; L-Lactate; Propionate; CO2; Acetate; Succinate; (S,S)-2,3-Butanediol; BDOH; H2S; Acetaldehyde; Choline; Acetoacetate; Formaldehyde; Fumarate; indol; Isovaleric acid.

Boundary reactions, boundary, closed by default: O2; Allantoin; Amylotriose; BIOT; Cytidine; Cytosine; D-Alanine; Deoxyguanosine; Deoxyinosine; Deoxyuridine; D-Serine; GLUM; Glycerol; GSH; Guanine; Homocysteine; L-Inositol; Ornithine; PPi; XAN; (R)-3-Hydroxybutanoate; 5'-Deoxyadenosine; Calomide; Cbl; Citrate; Cys-Gly; Dulcose; Glycolaldehyde; Maltohexaose; Methanol; N-Acetyl-D-glucosamine; PM; Putrescine; Sorbitol; Spermidine; Taurine; Thiamin; Oxidized glutathione; Adenine; Nicotinamide; 4-Hydroxybenzoate; D-Glutamate; N-Acetyl-D-mannosamine; Siroheme; Pimelate; Selenate; Menaquinone 7; 2-Demethylmenaquinone 8; Menaquinone 8; Ubiquinone-8; Neu5Ac; Nicotinamide ribonucleotide; 1,2-Diacyl-sn-glycerol dioctadecanoyl; Oxalate; L-Fucose; Arabinan; Amylose; Melitose; H2O2; NO; Sulfite.